gallotannin biosynthesis in an organism or community that the file does not name
Subsystem of Prokaryote_Universal (emmamglass/reconstructor), a genome-scale metabolic model of an organism or community that the file does not name. It holds 14 reactions.
The model file names no subsystems; reactions are grouped by the subsystem or pathway that their identifiers have in BiGG, VMH, KEGG or MetaCyc, so a group may be only a fragment of its pathway.

- beta-Glucogallin + Pentagalloyl-beta-D-glucose <-> beta-D-Glucose + 4-O-digalloyl-1,2,3,6-tetra-O-beta-D-galloylglucose in the cytosol. RXN-8721 (EC 2.3.1.-), no gene assigned.
- beta-Glucogallin + Pentagalloyl-beta-D-glucose <-> beta-D-Glucose + 3-O-digalloyl-1,2,4,6-tetra-O-beta-D-galloylglucose in the cytosol. RXN-8722 (EC 2.3.1.-), no gene assigned.
- beta-Glucogallin + Pentagalloyl-beta-D-glucose <-> beta-D-Glucose + 2-O-digalloyl-1,3,4,6-tetra-O-beta-D-galloylglucose in the cytosol. RXN-8723 (EC 2.3.1.-), no gene assigned.
- beta-Glucogallin + 2-O-digalloyl-1,3,4,6-tetra-O-beta-D-galloylglucose <-> beta-D-Glucose + 2,3-O-digalloyl-1,4,6-tri-O-beta-D-galloylglucose in the cytosol. RXN-8724 (EC 2.3.1.-), no gene assigned.
- beta-Glucogallin + 2-O-digalloyl-1,3,4,6-tetra-O-beta-D-galloylglucose <-> beta-D-Glucose + 2,4-O-digalloyl-1,3,6-tri-O-beta-D-galloylglucose in the cytosol. RXN-8725 (EC 2.3.1.-), no gene assigned.
- beta-Glucogallin + 3-O-digalloyl-1,2,4,6-tetra-O-beta-D-galloylglucose <-> beta-D-Glucose + 3-O-trigalloyl-1,2,4,6-tetra-O-beta-D-galloylglucose in the cytosol. RXN-8726 (EC 2.3.1.-), no gene assigned.
- beta-Glucogallin + 4-O-digalloyl-1,2,3,6-tetra-O-beta-D-galloylglucose <-> beta-D-Glucose + 2,4-O-digalloyl-1,3,6-tri-O-beta-D-galloylglucose in the cytosol. RXN-8727 (EC 2.3.1.-), no gene assigned.
- beta-Glucogallin + 4-O-digalloyl-1,2,3,6-tetra-O-beta-D-galloylglucose <-> D-Glucose + 2,4-O-digalloyl-1,3,6-tri-O-beta-D-galloylglucose in the cytosol. rxn42357_c, no gene assigned.
- beta-Glucogallin + Pentagalloyl-beta-D-glucose <-> D-Glucose + 2-O-digalloyl-1,3,4,6-tetra-O-beta-D-galloylglucose in the cytosol. rxn41457_c, no gene assigned.
- beta-Glucogallin + 3-O-digalloyl-1,2,4,6-tetra-O-beta-D-galloylglucose <-> D-Glucose + 3-O-trigalloyl-1,2,4,6-tetra-O-beta-D-galloylglucose in the cytosol. rxn42708_c, no gene assigned.
- beta-Glucogallin + Pentagalloyl-beta-D-glucose <-> D-Glucose + 3-O-digalloyl-1,2,4,6-tetra-O-beta-D-galloylglucose in the cytosol. rxn44850_c, no gene assigned.
- beta-Glucogallin + 2-O-digalloyl-1,3,4,6-tetra-O-beta-D-galloylglucose <-> D-Glucose + 2,4-O-digalloyl-1,3,6-tri-O-beta-D-galloylglucose in the cytosol. rxn44992_c, no gene assigned.
- beta-Glucogallin + Pentagalloyl-beta-D-glucose <-> D-Glucose + 4-O-digalloyl-1,2,3,6-tetra-O-beta-D-galloylglucose in the cytosol. rxn47073_c, no gene assigned.
- beta-Glucogallin + 2-O-digalloyl-1,3,4,6-tetra-O-beta-D-galloylglucose <-> D-Glucose + 2,3-O-digalloyl-1,4,6-tri-O-beta-D-galloylglucose in the cytosol. rxn47353_c, no gene assigned.